A KEGG organism pathway
Organism: Natrarchaeobaculum sulfurireducens AArc-Mg (Prokaryotes > Archaea > Methanobacteriota > Natrarchaeobaculum)
Derived from the reference map by orthology, which does not show that the pathway is active here.

Reaction sequence 1 (genes listed for only part of it)
1. Palmitoyl-CoA => trans-Hexadec-2-enoyl-CoA. Palmitoyl-CoA + FAD <=> trans-Hexadec-2-enoyl-CoA + FADH2 (R01279, EC 1.3.8.7). Catalysed by acyl-CoA dehydrogenase: AArcMg_1225, AArcMg_1327, AArcMg_1353, AArcMg_2736, AArcMg_3078.
2. trans-Hexadec-2-enoyl-CoA <=> (S)-3-Hydroxyhexadecanoyl-CoA. Reaction R04738. No gene is listed for this step.
3. (S)-3-Hydroxyhexadecanoyl-CoA <=> 3-Oxopalmitoyl-CoA. Reaction R04737. No gene is listed for this step.
4. 3-Oxopalmitoyl-CoA <=> Tetradecanoyl-CoA + Acetyl-CoA. Tetradecanoyl-CoA + Acetyl-CoA <=> CoA + 3-Oxopalmitoyl-CoA (R03991, EC 2.3.1.16). Catalysed by acetyl-CoA acyltransferase: AArcMg_2734, AArcMg_3346, AArcMg_4017.
5. Tetradecanoyl-CoA => trans-Tetradec-2-enoyl-CoA. Tetradecanoyl-CoA + FAD <=> trans-Tetradec-2-enoyl-CoA + FADH2 (R03990, EC 1.3.8.7). Catalysed by acyl-CoA dehydrogenase: AArcMg_1225, AArcMg_1327, AArcMg_1353, AArcMg_2736, AArcMg_3078.
6. trans-Tetradec-2-enoyl-CoA <=> (S)-3-Hydroxytetradecanoyl-CoA. Reaction R04740. No gene is listed for this step.
7. (S)-3-Hydroxytetradecanoyl-CoA <=> 3-Oxotetradecanoyl-CoA. Reaction R04739. No gene is listed for this step.
8. 3-Oxotetradecanoyl-CoA <=> Lauroyl-CoA + Acetyl-CoA. Lauroyl-CoA + Acetyl-CoA <=> CoA + 3-Oxotetradecanoyl-CoA (R03858, EC 2.3.1.16). Catalysed by acetyl-CoA acyltransferase: AArcMg_2734, AArcMg_3346, AArcMg_4017.
9. Lauroyl-CoA => 2-trans-Dodecenoyl-CoA. Lauroyl-CoA + FAD <=> 2-trans-Dodecenoyl-CoA + FADH2 (R03857, EC 1.3.8.7). Catalysed by acyl-CoA dehydrogenase: AArcMg_1225, AArcMg_1327, AArcMg_1353, AArcMg_2736, AArcMg_3078.
10. 2-trans-Dodecenoyl-CoA <=> (S)-3-Hydroxydodecanoyl-CoA. Reaction R04170. No gene is listed for this step.
11. (S)-3-Hydroxydodecanoyl-CoA <=> 3-Oxododecanoyl-CoA. Reaction R04741. No gene is listed for this step.
12. 3-Oxododecanoyl-CoA <=> Decanoyl-CoA + Acetyl-CoA. Decanoyl-CoA + Acetyl-CoA <=> CoA + 3-Oxododecanoyl-CoA (R04742, EC 2.3.1.16). Catalysed by acetyl-CoA acyltransferase: AArcMg_2734, AArcMg_3346, AArcMg_4017.
13. Decanoyl-CoA => trans-Dec-2-enoyl-CoA. Decanoyl-CoA + FAD <=> trans-Dec-2-enoyl-CoA + FADH2 (R04754, EC 1.3.8.7). Catalysed by acyl-CoA dehydrogenase: AArcMg_1225, AArcMg_1327, AArcMg_1353, AArcMg_2736, AArcMg_3078.
14. trans-Dec-2-enoyl-CoA <=> (S)-Hydroxydecanoyl-CoA. Reaction R04744. No gene is listed for this step.
15. (S)-Hydroxydecanoyl-CoA <=> 3-Oxodecanoyl-CoA. Reaction R04743. No gene is listed for this step.
16. 3-Oxodecanoyl-CoA <=> Octanoyl-CoA + Acetyl-CoA. Octanoyl-CoA + Acetyl-CoA <=> CoA + 3-Oxodecanoyl-CoA (R03778, EC 2.3.1.16). Catalysed by acetyl-CoA acyltransferase: AArcMg_2734, AArcMg_3346, AArcMg_4017.
17. Octanoyl-CoA => trans-Oct-2-enoyl-CoA. Octanoyl-CoA + FAD <=> trans-Oct-2-enoyl-CoA + FADH2 (R03777, EC 1.3.8.7). Catalysed by acyl-CoA dehydrogenase: AArcMg_1225, AArcMg_1327, AArcMg_1353, AArcMg_2736, AArcMg_3078.
18. trans-Oct-2-enoyl-CoA <=> (S)-3-Hydroxyoctanoyl-CoA. Reaction R04746. No gene is listed for this step.
19. (S)-3-Hydroxyoctanoyl-CoA <=> 3-Oxooctanoyl-CoA. Reaction R04745. No gene is listed for this step.
20. 3-Oxooctanoyl-CoA <=> Hexanoyl-CoA + Acetyl-CoA. Hexanoyl-CoA + Acetyl-CoA <=> CoA + 3-Oxooctanoyl-CoA (R04747, EC 2.3.1.16). Catalysed by acetyl-CoA acyltransferase: AArcMg_2734, AArcMg_3346, AArcMg_4017.
21. Hexanoyl-CoA => trans-Hex-2-enoyl-CoA. Hexanoyl-CoA + FAD <=> trans-Hex-2-enoyl-CoA + FADH2 (R04751, EC 1.3.8.7). Catalysed by acyl-CoA dehydrogenase: AArcMg_1225, AArcMg_1327, AArcMg_1353, AArcMg_2736, AArcMg_3078.
22. trans-Hex-2-enoyl-CoA <=> (S)-Hydroxyhexanoyl-CoA. Reaction R04749. No gene is listed for this step.
23. (S)-Hydroxyhexanoyl-CoA <=> 3-Oxohexanoyl-CoA. Reaction R04748. No gene is listed for this step.
24. 3-Oxohexanoyl-CoA <=> Butanoyl-CoA + Acetyl-CoA. Acetyl-CoA + Butanoyl-CoA <=> CoA + 3-Oxohexanoyl-CoA (R01177, EC 2.3.1.16, 2.3.1.9). Catalysed by acetyl-CoA C-acetyltransferase: AArcMg_0997, AArcMg_1138, AArcMg_1662, AArcMg_2632, AArcMg_3039, AArcMg_3137; acetyl-CoA acyltransferase: AArcMg_2734, AArcMg_3346, AArcMg_4017.
25. Butanoyl-CoA <=> Crotonoyl-CoA. Butanoyl-CoA + FAD <=> FADH2 + Crotonoyl-CoA (R01175, EC 1.3.8.7). Catalysed by acyl-CoA dehydrogenase: AArcMg_1225, AArcMg_1327, AArcMg_1353, AArcMg_2736, AArcMg_3078.
26. Crotonoyl-CoA <=> (S)-3-Hydroxybutanoyl-CoA. Reaction R03026. No gene is listed for this step.
27. (S)-3-Hydroxybutanoyl-CoA <=> Acetoacetyl-CoA. Reaction R01975. No gene is listed for this step.
28. Acetoacetyl-CoA <=> Acetyl-CoA. 2 Acetyl-CoA <=> CoA + Acetoacetyl-CoA (R00238, EC 2.3.1.16, 2.3.1.9). Catalysed by acetyl-CoA C-acetyltransferase: AArcMg_0997, AArcMg_1138, AArcMg_1662, AArcMg_2632, AArcMg_3039, AArcMg_3137; acetyl-CoA acyltransferase: AArcMg_2734, AArcMg_3346, AArcMg_4017.

Further reactions
Acetoacetyl-[acp] => (3R)-3-Hydroxybutanoyl-[acyl-carrier protein]. (3R)-3-Hydroxybutanoyl-[acyl-carrier protein] + NADP+ <=> Acetoacetyl-[acp] + NADPH + H+ (R04533, EC 1.1.1.100). Catalysed by 3-oxoacyl-[acyl-carrier protein] reductase: AArcMg_0838, AArcMg_1024, AArcMg_2189, AArcMg_2726, AArcMg_4166.
3-Oxohexanoyl-[acp] => (3R)-3-Hydroxyhexanoyl-[acyl-carrier protein]. (3R)-3-Hydroxyhexanoyl-[acyl-carrier protein] + NADP+ <=> 3-Oxohexanoyl-[acp] + NADPH + H+ (R04953, EC 1.1.1.100). Catalysed by 3-oxoacyl-[acyl-carrier protein] reductase: AArcMg_0838, AArcMg_1024, AArcMg_2189, AArcMg_2726, AArcMg_4166.
3-Oxooctanoyl-[acp] => (3R)-3-Hydroxyoctanoyl-[acyl-carrier protein]. (3R)-3-Hydroxyoctanoyl-[acyl-carrier protein] + NADP+ <=> 3-Oxooctanoyl-[acp] + NADPH + H+ (R04536, EC 1.1.1.100). Catalysed by 3-oxoacyl-[acyl-carrier protein] reductase: AArcMg_0838, AArcMg_1024, AArcMg_2189, AArcMg_2726, AArcMg_4166.
3-Oxodecanoyl-[acp] => (3R)-3-Hydroxydecanoyl-[acyl-carrier protein]. (3R)-3-Hydroxydecanoyl-[acyl-carrier protein] + NADP+ <=> 3-Oxodecanoyl-[acp] + NADPH (R04534, EC 1.1.1.100). Catalysed by 3-oxoacyl-[acyl-carrier protein] reductase: AArcMg_0838, AArcMg_1024, AArcMg_2189, AArcMg_2726, AArcMg_4166.
3-Oxododecanoyl-[acp] => (3R)-3-Hydroxydodecanoyl-[acyl-carrier protein]. (3R)-3-Hydroxydodecanoyl-[acyl-carrier protein] + NADP+ <=> 3-Oxododecanoyl-[acp] + NADPH + H+ (R04964, EC 1.1.1.100). Catalysed by 3-oxoacyl-[acyl-carrier protein] reductase: AArcMg_0838, AArcMg_1024, AArcMg_2189, AArcMg_2726, AArcMg_4166.
3-Oxotetradecanoyl-[acp] => (3R)-3-Hydroxytetradecanoyl-[acyl-carrier protein]. (3R)-3-Hydroxytetradecanoyl-[acyl-carrier protein] + NADP+ <=> 3-Oxotetradecanoyl-[acp] + NADPH + H+ (R04566, EC 1.1.1.100). Catalysed by 3-oxoacyl-[acyl-carrier protein] reductase: AArcMg_0838, AArcMg_1024, AArcMg_2189, AArcMg_2726, AArcMg_4166.
3-Oxohexadecanoyl-[acp] => (3R)-3-Hydroxypalmitoyl-[acyl-carrier protein]. (3R)-3-Hydroxypalmitoyl-[acyl-carrier protein] + NADP+ <=> 3-Oxohexadecanoyl-[acp] + NADPH + H+ (R04543, EC 1.1.1.100). Catalysed by 3-oxoacyl-[acyl-carrier protein] reductase: AArcMg_0838, AArcMg_1024, AArcMg_2189, AArcMg_2726, AArcMg_4166.
Acetyl-CoA => Malonyl-CoA. ATP + Acetyl-CoA + HCO3- <=> ADP + Orthophosphate + Malonyl-CoA (R00742, EC 6.4.1.2). Catalysed by acetyl-CoA/propionyl-CoA/long-chain acyl-CoA carboxylase, biotin carboxylase, biotin carboxyl carrier protein: AArcMg_1306.
Hexadecanoic acid => Palmitoyl-CoA. ATP + Hexadecanoic acid + CoA <=> AMP + Palmitoyl-CoA + Diphosphate (R01280, EC 6.2.1.3). Catalysed by long-chain-fatty-acid---CoA ligase: AArcMg_0616, AArcMg_3350, AArcMg_4019.
3-Oxostearoyl-[acp] => (3R)-3-Hydroxyoctadecanoyl-[acyl-carrier protein]. 3-Oxostearoyl-[acp] + NADPH + H+ <=> (3R)-3-Hydroxyoctadecanoyl-[acyl-carrier protein] + NADP+ (R07763, EC 1.1.1.100). Catalysed by 3-oxoacyl-[acyl-carrier protein] reductase: AArcMg_0838, AArcMg_1024, AArcMg_2189, AArcMg_2726, AArcMg_4166.

Name of this pathway: Fatty acid metabolism - Natrarchaeobaculum sulfurireducens AArc-Mg
KEGG pathway nag01212
Class: Pathway map

Modules complete in this genome
beta-Oxidation, acyl-CoA synthesis (M00086)
